Cysteine and methionine metabolism - Synechocystis sp. IPPAS B-1465
KEGG pathway syo00270
Organism: Synechocystis sp. IPPAS B-1465 (Prokaryotes > Bacteria > Cyanobacteriota > Synechocystis)
The steps and any description are KEGG's general ones. This genome's genes are matched to them by orthology.
Class: Metabolism > Amino acid metabolism

Cysteine and methionine are sulfur-containing amino acids. Cysteine is synthesized from serine through different pathways in different organism groups. In bacteria and plants, cysteine is converted from serine (via acetylserine) by transfer of hydrogen sulfide. In animals, methionine-derived homocysteine is used as sulfur source and its condensation product with serine (cystathionine) is converted to cysteine. Cysteine is metabolized to pyruvate in multiple routes. Methionine is an essential amino acid, which animals cannot synthesize. In bacteria and plants, methionine is synthesized from aspartate. S-Adenosylmethionine (SAM), synthesized from methionine and ATP, is a methyl group donor in many important transfer reactions including DNA methylation for regulation of gene expression. SAM may also be used to regenerate methionine in the methionine salvage pathway.

## Cysteine biosynthesis, serine => cysteine (module M00021, complete in this genome)
(1) L-Serine <=> O-Acetyl-L-serine. L-Serine + Acetyl-CoA <=> O-Acetyl-L-serine + CoA (R00586, EC 2.3.1.30). Catalysed by serine O-acetyltransferase: cysE (C7I86_08255).
(2) O-Acetyl-L-serine + Hydrogen sulfide => L-Cysteine. O-Acetyl-L-serine + Hydrogen sulfide <=> L-Cysteine + Acetate (R00897, EC 2.5.1.47). Catalysed by cysteine synthase: C7I86_00445, cysK (C7I86_04505).

## Methionine biosynthesis, aspartate => homoserine => methionine (module M00017, partly present)
(1) L-Aspartate => 4-Phospho-L-aspartate. ATP + L-Aspartate <=> ADP + 4-Phospho-L-aspartate (R00480, EC 2.7.2.4). Catalysed by aspartate kinase: C7I86_15555.
(2) 4-Phospho-L-aspartate => L-Aspartate 4-semialdehyde. L-Aspartate 4-semialdehyde + Orthophosphate + NADP+ <=> 4-Phospho-L-aspartate + NADPH + H+ (R02291, EC 1.2.1.11). Catalysed by aspartate-semialdehyde dehydrogenase: C7I86_15180.
(3) L-Aspartate 4-semialdehyde <=> L-Homoserine. L-Homoserine + NAD+ <=> L-Aspartate 4-semialdehyde + NADH + H+ (R01773, EC 1.1.1.3). Catalysed by homoserine dehydrogenase: C7I86_12350. Alternatively: L-Homoserine + NADP+ <=> L-Aspartate 4-semialdehyde + NADPH + H+ (R01775, EC 1.1.1.3). Catalysed by homoserine dehydrogenase: C7I86_12350.
(4) L-Homoserine <=> O-Succinyl-L-homoserine. Reaction R01777. No gene is listed for this step.
(5) O-Succinyl-L-homoserine => L-Cystathionine. Reaction R03260. No gene is listed for this step.
(6) From the product of step 3: L-Homoserine => O-Phospho-L-homoserine. ATP + L-Homoserine <=> ADP + O-Phospho-L-homoserine (R01771, EC 2.7.1.39). Catalysed by homoserine kinase: thrB (C7I86_05790).
(7) O-Phospho-L-homoserine => L-Cystathionine. Reaction R13363. No gene is listed for this step.
(8) L-Cystathionine => L-Homocysteine. Reaction R01286. No gene is listed for this step.
(9) L-Homocysteine => L-Methionine. 5-Methyltetrahydrofolate + L-Homocysteine <=> Tetrahydrofolate + L-Methionine (R00946, EC 2.1.1.13). Catalysed by 5-methyltetrahydrofolate--homocysteine methyltransferase: metH (C7I86_12950).

## Methionine degradation (module M00035, partly present)
(1) L-Methionine => S-Adenosyl-L-methionine. Orthophosphate + Diphosphate + S-Adenosyl-L-methionine <=> ATP + L-Methionine + H2O (R00177, EC 2.5.1.6). Catalysed by S-adenosylmethionine synthetase: C7I86_01615.
(2) S-Adenosyl-L-methionine => S-Adenosyl-L-homocysteine. S-Adenosyl-L-methionine + DNA cytosine <=> S-Adenosyl-L-homocysteine + 5-Methylcytosine in DNA (R04858, EC 2.1.1.37). Catalysed by DNA (cytosine-5)-methyltransferase 1: C7I86_11745.
(3) S-Adenosyl-L-homocysteine => L-Homocysteine. S-Adenosyl-L-homocysteine + H2O <=> Adenosine + L-Homocysteine (R00192, EC 3.13.2.1). Catalysed by adenosylhomocysteinase: C7I86_07805.
(4) L-Serine + L-Homocysteine => L-Cystathionine. Reaction R01290. No gene is listed for this step.

## Further reactions
* 5'-Methylthioadenosine => S-Methyl-5-thio-D-ribose 1-phosphate. 5'-Methylthioadenosine + Orthophosphate <=> Adenine + S-Methyl-5-thio-D-ribose 1-phosphate (R01402, EC 2.4.2.28). Catalysed by 5'-methylthioadenosine phosphorylase: C7I86_10425; purine-nucleoside/S-methyl-5'-thioadenosine phosphorylase / adenosine deaminase: pgeF (C7I86_15765).
* S-Methyl-5-thio-D-ribose 1-phosphate <=> S-Methyl-5-thio-D-ribulose 1-phosphate (R04420, EC 5.3.1.23). Catalysed by methylthioribose-1-phosphate isomerase: mtnA (C7I86_10590).
* L-Aspartate 4-semialdehyde => L-Homocysteine. Hydrogen sulfide + L-Aspartate 4-semialdehyde + 2 Reduced ferredoxin + 2 H+ <=> L-Homocysteine + H2O + 2 Oxidized ferredoxin (R12505, EC 2.8.1.16). Catalysed by L-aspartate semialdehyde sulfurtransferase: C7I86_02090; L-aspartate semialdehyde sulfurtransferase ferredoxin: C7I86_06675.
* 2-Oxobutanoate <=> (S)-2-Aminobutanoate. (S)-2-Aminobutanoate + 2-Oxoglutarate <=> 2-Oxobutanoate + L-Glutamate (R10991, EC 2.6.1.42). Catalysed by branched-chain amino acid aminotransferase: C7I86_14775.
* 3-Sulfino-L-alanine => 3-Sulfinylpyruvate. 3-Sulfino-L-alanine + 2-Oxoglutarate <=> 3-Sulfinylpyruvate + L-Glutamate (R02619, EC 2.6.1.1). Catalysed by aspartate aminotransferase: C7I86_12010.
* L-Cysteine <=> Mercaptopyruvate. L-Cysteine + 2-Oxoglutarate <=> Mercaptopyruvate + Glutamate (R00896, EC 2.6.1.1). Catalysed by aspartate aminotransferase: C7I86_12010.
* L-Cysteate <=> 3-Sulfopyruvate. L-Cysteate + 2-Oxoglutarate <=> 3-Sulfopyruvate + L-Glutamate (R02433, EC 2.6.1.1). Catalysed by aspartate aminotransferase: C7I86_12010.
* 3-Phosphonooxypyruvate <=> 3-Phospho-D-glycerate. 3-Phospho-D-glycerate + NAD+ <=> 3-Phosphonooxypyruvate + NADH + H+ (R01513, EC 1.1.1.95). Catalysed by D-3-phosphoglycerate dehydrogenase / 2-oxoglutarate reductase: C7I86_06745.
* O-Phospho-L-serine => L-Cysteine. O-Phospho-L-serine + Hydrogen sulfide <=> L-Cysteine + Orthophosphate (R07274, EC 2.5.1.47). Catalysed by cysteine synthase: C7I86_00445, cysK.
* (2R)-3-Sulfolactate <=> 3-Sulfopyruvate. (2R)-3-Sulfolactate + NAD+ <=> 3-Sulfopyruvate + NADH + H+ (R07136, EC 1.1.1.37). Catalysed by malate dehydrogenase: mdh (C7I86_13125).

## Modules complete in this genome
* Cysteine biosynthesis, serine => cysteine (M00021)
